One subsystem of AGORA 1.03 Eubacterium cellulosolvens 6, a genome-scale metabolic model of Eubacterium cellulosolvens 6: 32 reactions and 30 genes.

reaction | equation | compartment | EC | gene rule | PMID
Cobinamide adenyltransferase | ATP + Cobinamide + H+ ⇌ Adenosyl cobinamide + triphosphate(5-) | cytosol | 2.5.1.17 | unknown gene | -
Adenosyl cobinamide kinase | Adenosyl cobinamide + ATP → Adenosyl cobinamide phosphate + ADP + H+ | cytosol | 2.7.1.156 | g.2673.peg.2675 | -
Adenosyl cobinamide phosphate guanyltransferase | Adenosyl cobinamide phosphate + GTP + H+ → Adenosine-GDP-cobinamide + Diphosphate | cytosol | 2.7.7.62 | 633697.3.peg.32 | -
Adenosylcobalamin 5-phosphate synthase | Adenosine-GDP-cobinamide + N1-(alpha-D-ribosyl)-5,6-dimethylbenzimidazole → Adenosylcobalamin + GMP + H+ | cytosol | 2.7.8.26 | 633697.3.peg.33 | -
Adenosyl cobinamide kinase (GTP) | Adenosyl cobinamide + GTP → Adenosyl cobinamide phosphate + GDP + H+ | cytosol | - | g.2673.peg.2675 | -
precorrin-3B C17-methyltransferase | S-Adenosyl-L-methionine + Precorrin 3B → S-Adenosyl-L-homocysteine + 3 H+ + Precorrin 4 | cytosol | 2.1.1.131 | g.2673.peg.2801 | -
S adenosyl L methionine precorrin 1 C methyltransferase | S-Adenosyl-L-methionine + Precorrin 1 ⇌ S-Adenosyl-L-homocysteine + dihydrosirohydrochlorin | cytosol | - | g.2673.peg.165 or g.2673.peg.622 | -
S adenosyl L methionine uroporphyrinogen III C methyltransferase | S-Adenosyl-L-methionine + Uroporphyrinogen III ⇌ S-Adenosyl-L-homocysteine + H+ + Precorrin 1 | cytosol | - | g.2673.peg.622 or g.2673.peg.165 | -
precorrin-2 C20-methyltransferase | S-Adenosyl-L-methionine + dihydrosirohydrochlorin → S-Adenosyl-L-homocysteine + H+ + Precorrin 3 A | cytosol | 2.1.1.130 | g.2673.peg.2530 | -
sirohydrochlorin cobaltochelatase | Co2+ + dihydrosirohydrochlorin → cobalt-precorrin 2 + 3 H+ | cytosol | 4.99.1.3 | 633697.3.peg.1695 or 633697.3.peg.210 | -
precorrin-2 C20-methyltransferase | S-Adenosyl-L-methionine + cobalt-precorrin 2 → S-Adenosyl-L-homocysteine + cobalt-precorrin 3 + H+ | cytosol | 2.1.1.151 | 633697.3.peg.37 | -
precorrin-3B C17-methyltransferase | S-Adenosyl-L-methionine + cobalt-precorrin 3 → S-Adenosyl-L-homocysteine + cobalt-precorrin 4 | cytosol | 2.1.1.131 | 633697.3.peg.39 or 633697.3.peg.40 | -
precorrin-4 C11-methyltransferase | S-Adenosyl-L-methionine + cobalt-precorrin 4 → S-Adenosyl-L-homocysteine + cobalt-precorrin 5 + H+ | cytosol | 2.1.1.133 | 633697.3.peg.38 | -
Precorrin-5 C1-methyltransferase, step 1 | cobalt-precorrin 5 + H2O → acetaldehyde + Cobalt-precorrin-5b + H+ | cytosol | - | g.2673.peg.2654 | -
Precorrin-5 C1-methyltransferase, step 2 | S-Adenosyl-L-methionine + Cobalt-precorrin-5b → S-Adenosyl-L-homocysteine + cobalt-precorrin 6 | cytosol | - | g.2673.peg.2494 | -
precorrin-6A reductase | cobalt-precorrin 6 + H+ + NADPH → cobalt-dihydro-precorrin 6 + NADP+ | cytosol | 1.3.1.54 | - | -
precorrin-6Y C5,15-methyltransferase (decarboxylating) | 2 S-Adenosyl-L-methionine + cobalt-dihydro-precorrin 6 → 2 S-Adenosyl-L-homocysteine + CO2 + cobalt-precorrin 8 + H+ | cytosol | 2.1.1.132 | 633697.3.peg.42 | -
precorrin-8X methylmutase | cobalt-precorrin 8 ⇌ Cobyrinate | cytosol | 5.4.99.60 | 633697.3.peg.47 | -
Cob(II)yrinate a,c-diamide synthase (glutamine-hydrolysing) | 2 ATP + Cobyrinate + 2 L-glutamine + H2O → 2 ADP + Cob(II)yrinate a,c diamide + 2 L-glutamate(1-) + H+ + Diphosphate | cytosol | - | 633697.3.peg.43 | -
cob(II)yrinic acid a,c-diamide reductase | 2 Cob(II)yrinate a,c diamide + NADH → 2 Cob(I)yrinate a,c diamide + H+ + NAD+ | cytosol | - | - | -
cob(I)yrinic acid a,c-diamide adenosyltransferase | ATP + Cob(I)yrinate a,c diamide + H+ → Adenosyl cobyrinate diamide + triphosphate(5-) | cytosol | 2.5.1.17 | - | -
adenosylcobyric acid synthase (glutamine-hydrolysing) | Adenosyl cobyrinate diamide + 4 ATP + 4 L-glutamine + 4 H2O → adenosyl-cobyric acid + 4 ADP + 4 L-glutamate(1-) + 4 H+ + 4 phosphate | cytosol | 6.3.5.10 | 633697.3.peg.46 | -
adenosylcobinamide-phosphate synthase | adenosyl-cobyric acid + 1-Aminopropan-2-ol + ATP → Adenosyl cobinamide + ADP + H+ + phosphate | cytosol | 6.3.1.10 | g.2673.peg.2037 | -
adenosylcobinamide-phosphate synthase | adenosyl-cobyric acid + D-1-Aminopropan-2-ol O-phosphate + ATP → Adenosyl cobinamide phosphate + ADP + H+ + phosphate | cytosol | 6.3.1.10 | 633697.3.peg.44 | -
precorrin-4 C11-methyltransferase | S-Adenosyl-L-methionine + Precorrin 4 → S-Adenosyl-L-homocysteine + H+ + Precorrin 5 | cytosol | 2.1.1.133 | g.2673.peg.2648 | -
precorrin-6Y C5,15-methyltransferase (decarboxylating) | 2 S-Adenosyl-L-methionine + Precorrin 6B → 2 S-Adenosyl-L-homocysteine + CO2 + 2 H+ + Precorrin 8 | cytosol | 2.1.1.132 | g.2673.peg.2513 or g.2673.peg.2513 | -
precorrin-8X methylmutase | H+ + Precorrin 8 → Hydrogenobyrinate | cytosol | 5.4.99.61 | g.2673.peg.2275 | -
Hydrogenobyrinate  <=> Hydrogenobyrinate a,c diamide | 2 ATP + 2 L-glutamine + H2O + Hydrogenobyrinate → 2 ADP + 2 L-glutamate(1-) + H+ + Hydrogenobyrinate a,c diamide + Diphosphate | cytosol | - | g.2673.peg.2101 | -
alpha-ribazole 5-phosphate phosphatase | N1-(5-Phospho-alpha-D-ribosyl)-5,6-dimethylbenzimidazole + H2O → phosphate + N1-(alpha-D-ribosyl)-5,6-dimethylbenzimidazole | cytosol | 3.1.3.73 | g.2673.peg.2399 | -
sirohydrochlorin cobaltochelatase, irreversible | Co2+ + sirohydrochlorin → cobalt-precorrin 2 + H+ | cytosol | - | g.2673.peg.1105 | -
sirohydrochlorin ferrochelatase | Fe2+ + sirohydrochlorin → 3 H+ + Siroheme | cytosol | 4.99.1.4 | g.2673.peg.179 or g.2673.peg.622 | -
threonine-phosphate decarboxylase | H+ + L-Threonine O-3-phosphate → D-1-Aminopropan-2-ol O-phosphate + CO2 | cytosol | - | g.2673.peg.74 or g.2673.peg.2334 | -

Subsystem: Vitamin B12 metabolism